SRR9219993.asm1 (Gibbons-Lab/2021_microbiome_course_data): Fatty acid activation
Organism: an organism or community that the file does not name
7 reactions and 7 genes.
The model file names no subsystems; reactions are grouped by the subsystem or pathway that their identifiers have in BiGG, VMH, KEGG or MetaCyc, so a group may be only a fragment of its pathway.

1. Fatty acid  CoA ligase  hexadecanoate (FACOAL160), EC 6.2.1.3
   ATP + Coenzyme A + Hexadecanoate (n-C16:0) -> AMP + Palmitoyl-CoA (n-C16:0CoA) + Diphosphate  (cytosol)
   Genes: k141_1315_49 or k141_2916_189 or k141_2916_84 or k141_487_8 or k141_523_39 or k141_964_15

2. Fatty acid  CoA ligase  hexadecenoate (FACOAL161)
   ATP + Coenzyme A + Hexadecenoate (n-C16:1) -> AMP + Hexadecenoyl-CoA (n-C16:1CoA) + Diphosphate  (cytosol)
   Genes: k141_1315_49 or k141_2916_189 or k141_2916_84 or k141_487_8 or k141_964_15

3. Fatty acid  CoA ligase  octadecanoate (FACOAL180), EC 6.2.1.3
   ATP + Coenzyme A + Octadecanoate (n-C18:0) -> AMP + Diphosphate + Stearoyl-CoA (n-C18:0CoA)  (cytosol)
   Genes: k141_1315_49 or k141_2916_189 or k141_487_8 or k141_964_15

4. Fatty acid  CoA ligase  octadecenoate (FACOAL181)
   ATP + Coenzyme A + Octadecenoate (n-C18:1) -> AMP + Octadecenoyl-CoA (n-C18:1CoA) + Diphosphate  (cytosol)
   Genes: k141_1315_49 or k141_2916_189 or k141_2916_84 or k141_487_8 or k141_523_39 or k141_557_40 or k141_964_15

5. Fatty-acid--CoA ligase (FACOAL1812)
   ATP + Coenzyme A + Vaccenic acid -> AMP + Diphosphate + Vaccenyl coenzyme A  (cytosol)
   Genes: k141_2916_189

6. Linoleic acid:CoA ligase (AMP-forming) (FACOAL1821), EC 6.2.1.3
   ATP + Coenzyme A + Linoleic acid (all cis C18:2) n-6 -> AMP + Linoleic coenzyme A + Diphosphate  (cytosol)
   Genes: k141_1315_49 or k141_2916_189 or k141_487_8 or k141_964_15

7. Fatty-acid--CoA ligase (octanoate) (FACOAL80), EC 6.2.1.3
   ATP + Coenzyme A + Octanoate (n-C8:0) -> AMP + Octanoyl-CoA (n-C8:0CoA) + Diphosphate  (cytosol)
   Genes: k141_1315_49 or k141_2916_189 or k141_487_8 or k141_523_39 or k141_964_15